Lactobacillus brevis strain DPC 6108 (Tjmoutinho/Lactobacillus): Pyrimidine metabolism
Organism: Levilactobacillus brevis
49 reactions and 44 genes.
The model file names no subsystems; reactions are grouped by the subsystem or pathway that their identifiers have in BiGG, VMH, KEGG or MetaCyc, so a group may be only a fragment of its pathway.

reaction | equation | compartment | EC | gene rule | PMID
rxn00364_c: ATP:CMP phosphotransferase | ATP + CMP + H+ <=> ADP + CDP | cytosol | 2.7.4.14, 2.7.4.25 | 1580__SBML_DOTWSBML_DOT__peg_._2303 | -
rxn06076_c: 2'-Deoxycytidine diphosphate:oxidized-thioredoxin 2'-oxidoreductase | CDP + trdrd => H2O + dCDP + trdox | cytosol | 1.17.4.1 | 1580__SBML_DOTWSBML_DOT__peg_._1098 and 1580__SBML_DOTWSBML_DOT__peg_._1617 and 1580__SBML_DOTWSBML_DOT__peg_._1618 | -
rxn01673_c: ATP:dCDP phosphotransferase | ATP + dCDP <=> ADP + dCTP | cytosol | 2.7.4.6 | 1580__SBML_DOTWSBML_DOT__peg_._2606 | -
rxn05059_c: dCTP aminohydrolase (dUMP-forming) | 2 H2O + dCTP <=> PPi + NH3 + H+ + dUMP | cytosol | 3.5.4.30 | 1580__SBML_DOTWSBML_DOT__peg_._1291 | -
rxn01518_c: ATP:deoxyuridine 5'-phosphotransferase | ATP + Deoxyuridine <=> ADP + H+ + dUMP | cytosol | 2.7.1.21 | 1580__SBML_DOTWSBML_DOT__peg_._1847 | -
rxn01517_c: ATP:dUMP phosphotransferase | ATP + H+ + dUMP <=> ADP + dUDP | cytosol | 2.7.4.4, 2.7.4.9 | 1580__SBML_DOTWSBML_DOT__peg_._2078 | -
rxn01678_c: ATP:dUDP phosphotransferase | ATP + dUDP <=> ADP + dUTP | cytosol | 2.7.4.6 | 1580__SBML_DOTWSBML_DOT__peg_._2606 | -
rxn01519_c: dUTP nucleotidohydrolase | H2O + dUTP => PPi + 2 H+ + dUMP | cytosol | 3.6.1.19, 3.6.1.23 | 1580__SBML_DOTWSBML_DOT__peg_._1598 | -
rxn01521_c: 2'-Deoxyuridine 5'-monophosphate phosphohydrolase | H2O + dUMP => Phosphate + Deoxyuridine | cytosol | 3.1.3.5 | 1580__SBML_DOTWSBML_DOT__peg_._1026 | -
rxn01799_c: deoxyuridine:orthophosphate 2-deoxy-D-ribosyltransferase | Phosphate + Deoxyuridine <=> Uracil + deoxyribose-1-phosphate | cytosol | 2.4.2.1, 2.4.2.23, 2.4.2.3 | 1580__SBML_DOTWSBML_DOT__peg_._154 or 1580__SBML_DOTWSBML_DOT__peg_._152 | -
rxn00776_c: uracil hydro-lyase (adding D-ribose 5-phosphate;pseudouridine-5'-phosphate-forming) | Uracil + ribose-5-phosphate => H2O + Pseudouridine 5'-phosphate | cytosol | 3.2.-.-, 4.2.1.70 | (1580__SBML_DOTWSBML_DOT__peg_._1987 or 1580__SBML_DOTWSBML_DOT__peg_._2308) and 1580__SBML_DOTWSBML_DOT__peg_._2218 | -
rxn00711_c: UMP:diphosphate phospho-alpha-D-ribosyltransferase | Uracil + PRPP => PPi + H+ + UMP | cytosol | 2.4.2.9 | 1580__SBML_DOTWSBML_DOT__peg_._1852 and 1580__SBML_DOTWSBML_DOT__peg_._2219 | -
rxn00708_c: Uridine 5'-monophosphate phosphohydrolase | H2O + UMP => Phosphate + Uridine | cytosol | 3.1.3.5 | 1580__SBML_DOTWSBML_DOT__peg_._1026 | -
rxn01366_c: Uridine:phosphate alpha-D-ribosyltransferase | Phosphate + Uridine <=> Uracil + Ribose 1-phosphate | cytosol | 2.4.2.2, 2.4.2.3 | 1580__SBML_DOTWSBML_DOT__peg_._152 | -
rxn01648_c: Cytidine:orthophosphate alpha-D-ribosyltransferase | Phosphate + Cytidine <=> Cytosine + Ribose 1-phosphate | cytosol | 2.4.2.2 | 1580__SBML_DOTWSBML_DOT__peg_._152 | -
rxn00717_c: Cytosine aminohydrolase | H2O + H+ + Cytosine => NH3 + Uracil | cytosol | 3.5.4.1 | 1580__SBML_DOTWSBML_DOT__peg_._510 | -
rxn00713_c: GTP:uridine 5'-phosphotransferase | GTP + Uridine <=> GDP + H+ + UMP | cytosol | 2.7.1.48 | 1580__SBML_DOTWSBML_DOT__peg_._2038 | -
rxn00119_c: ATP:UMP phosphotransferase | ATP + H+ + UMP <=> ADP + UDP | cytosol | 2.7.4.14, 2.7.4.22, 2.7.4.4 | 1580__SBML_DOTWSBML_DOT__peg_._235 or 1580__SBML_DOTWSBML_DOT__peg_._2078 | -
rxn00709_c: ATP:uridine 5'-phosphotransferase | ATP + Uridine <=> ADP + H+ + UMP | cytosol | 2.7.1.48 | 1580__SBML_DOTWSBML_DOT__peg_._2038 | -
rxn00715_c: ITP:uridine 5'-phosphotransferase | ITP + Uridine <=> H+ + IDP + UMP | cytosol | 2.7.1.48 | 1580__SBML_DOTWSBML_DOT__peg_._2038 | -
rxn00707_c: ITP:cytidine 5'-phosphotransferase | ITP + Cytidine <=> CMP + H+ + IDP | cytosol | 2.7.1.48 | 1580__SBML_DOTWSBML_DOT__peg_._2303 | -
rxn01520_c: 5,10-Methylenetetrahydrofolate:dUMP C-methyltransferase | 5-10-Methylenetetrahydrofolate + dUMP => dTMP + Dihydrofolate | cytosol | 2.1.1.45 | 1580__SBML_DOTWSBML_DOT__peg_._2294 | -
rxn01145_c: Thymidylate 5'-phosphohydrolase | H2O + dTMP => Phosphate + Thymidine | cytosol | 3.1.3.35, 3.1.3.5 | 1580__SBML_DOTWSBML_DOT__peg_._1026 | -
rxn01143_c: ATP:thymidine 5'-phosphotransferase | ATP + Thymidine <=> ADP + H+ + dTMP | cytosol | 2.7.1.21 | 1580__SBML_DOTWSBML_DOT__peg_._1847 | -
rxn01513_c: ATP:dTMP phosphotransferase | ATP + H+ + dTMP <=> ADP + dTDP | cytosol | 2.7.4.12, 2.7.4.13, 2.7.4.9 | 1580__SBML_DOTWSBML_DOT__peg_._1626 | -
rxn01512_c: ATP:dTDP phosphotransferase | ATP + dTDP <=> ADP + TTP | cytosol | 2.7.4.6 | 1580__SBML_DOTWSBML_DOT__peg_._2606 | -
rxn01219_c: ATP:dCMP phosphotransferase | ATP + H+ + dCMP <=> ADP + dCDP | cytosol | 2.7.4.14, 2.7.4.25 | 1580__SBML_DOTWSBML_DOT__peg_._2303 | -
rxn05289_c: NADPH:oxidized-thioredoxin oxidoreductase | NADPH + H+ + trdox <=> NADP + trdrd | cytosol | 1.6.4.5, 1.8.1.9 | 1580__SBML_DOTWSBML_DOT__peg_._1666 or 1580__SBML_DOTWSBML_DOT__peg_._2675 or 1580__SBML_DOTWSBML_DOT__peg_._2676 or 1580__SBML_DOTWSBML_DOT__peg_._2677 or 1580__SBML_DOTWSBML_DOT__peg_._2953 or 1580__SBML_DOTWSBML_DOT__peg_._2972 or 1580__SBML_DOTWSBML_DOT__peg_._2973 or 1580__SBML_DOTWSBML_DOT__peg_._2988 or 1580__SBML_DOTWSBML_DOT__peg_._3009 or 1580__SBML_DOTWSBML_DOT__peg_._3010 or 1580__SBML_DOTWSBML_DOT__peg_._3031 or 1580__SBML_DOTWSBML_DOT__peg_._387 | -
rxn06075_c: 2'-Deoxyuridine 5'-diphosphate:oxidized-thioredoxin 2'-oxidoreductase | UDP + trdrd => H2O + dUDP + trdox | cytosol | 1.17.4.1 | 1580__SBML_DOTWSBML_DOT__peg_._1098 and 1580__SBML_DOTWSBML_DOT__peg_._1617 and 1580__SBML_DOTWSBML_DOT__peg_._1618 | -
rxn00409_c: ATP:CDP phosphotransferase | ATP + CDP <=> ADP + CTP | cytosol | 2.7.4.6 | 1580__SBML_DOTWSBML_DOT__peg_._2606 | -
rxn00410_c: UTP:ammonia ligase(ADP-forming) | ATP + NH3 + UTP <=> ADP + Phosphate + CTP + 2 H+ | cytosol | 6.3.4.2 | 1580__SBML_DOTWSBML_DOT__peg_._1510 | -
rxn01218_c: 2'-Deoxycytidine 5'-monophosphate phosphohydrolase | H2O + dCMP => Phosphate + Deoxycytidine | cytosol | 3.1.3.-, 3.1.3.5 | 1580__SBML_DOTWSBML_DOT__peg_._1026 | -
rxn01800_c: Deoxycytidine aminohydrolase | H2O + H+ + Deoxycytidine => NH3 + Deoxyuridine | cytosol | 3.5.4.14, 3.5.4.5 | 1580__SBML_DOTWSBML_DOT__peg_._1291 or 1580__SBML_DOTWSBML_DOT__peg_._2068 | -
rxn01217_c: dCMP aminohydrolase | H2O + H+ + dCMP => NH3 + dUMP | cytosol | 3.5.4.12 | 1580__SBML_DOTWSBML_DOT__peg_._2576 | -
rxn01362_c: Orotidine-5'-phosphate:diphosphate phospho-alpha-D-ribosyl-transferase | PRPP + Orotate => PPi + H+ + Orotidylic acid | cytosol | 2.4.2.10 | 1580__SBML_DOTWSBML_DOT__peg_._860 | -
rxn00710_c: orotidine-5'-phosphate carboxy-lyase (UMP-forming) | H+ + Orotidylic acid => CO2 + UMP | cytosol | 4.1.1.23 | 1580__SBML_DOTWSBML_DOT__peg_._861 | -
rxn02762_c: 2',3'-Cyclic CMP 3'-nucleotidohydrolase | H2O + 2',3'-Cyclic CMP => H+ + 3'-CMP | cytosol | 3.1.4.16 | 1580__SBML_DOTWSBML_DOT__peg_._749 | -
rxn00363_c: Cytidine-5'-monophosphate phosphohydrolase | H2O + CMP => Phosphate + Cytidine | cytosol | 3.1.3.5, 3.1.3.91 | 1580__SBML_DOTWSBML_DOT__peg_._1026 | -
rxn00369_c: GTP:cytidine 5'-phosphotransferase | GTP + Cytidine <=> GDP + CMP + H+ | cytosol | 2.7.1.-, 2.7.1.48 | 1580__SBML_DOTWSBML_DOT__peg_._2038 | -
rxn00365_c: ATP:cytidine 5'-phosphotransferase | ATP + Cytidine <=> ADP + CMP + H+ | cytosol | 2.7.1.-, 2.7.1.213, 2.7.1.48 | 1580__SBML_DOTWSBML_DOT__peg_._2038 | -
rxn00368_c: UTP:cytidine 5'-phosphotransferase | UTP + Cytidine <=> UDP + CMP + H+ | cytosol | 2.7.1.48 | 1580__SBML_DOTWSBML_DOT__peg_._2038 | -
rxn01368_c: Cytidine aminohydrolase | H2O + H+ + Cytidine => NH3 + Uridine | cytosol | 3.5.4.5 | 1580__SBML_DOTWSBML_DOT__peg_._1291 or 1580__SBML_DOTWSBML_DOT__peg_._2068 | -
rxn02522_c: 2',3'-Cyclic UMP 3'-nucleotidohydrolase | H2O + 2',3'-Cyclic UMP => H+ + 3'-UMP | cytosol | 3.1.4.16 | 1580__SBML_DOTWSBML_DOT__peg_._749 | -
rxn01025_c: 5-Methylcytosine aminohydrolase | H2O + H+ + 5-Methylcytosine => NH3 + Thymine | cytosol | 3.5.4.1 | 1580__SBML_DOTWSBML_DOT__peg_._510 | -
rxn00714_c: P1,P4-bis(5'-uridyl)-tetraphosphate uridylohydrolase | H2O + UppppU => UTP + H+ + UMP | cytosol | 3.6.1.17 | 1580__SBML_DOTWSBML_DOT__peg_._2204 | -
rxn00412_c: UTP:L-glutamine amido-ligase (ADP-forming) | H2O + ATP + L-Glutamine + UTP => ADP + Phosphate + L-Glutamate + CTP + 2 H+ | cytosol | 6.3.4.2 | 1580__SBML_DOTWSBML_DOT__peg_._1510 | -
rxn00117_c: ATP:UDP phosphotransferase | ATP + UDP <=> ADP + UTP | cytosol | 2.7.4.6 | 1580__SBML_DOTWSBML_DOT__peg_._2606 | -
rxn00414_c: hydrogen-carbonate:L-glutamine amido-ligase (ADP-forming, carbamate-phosphorylating) | H2O + 2 ATP + L-Glutamine + H2CO3 => 2 ADP + Phosphate + L-Glutamate + 2 H+ + Carbamoylphosphate | cytosol | 6.3.5.5 | 1580__SBML_DOTWSBML_DOT__peg_._2220 and 1580__SBML_DOTWSBML_DOT__peg_._2221 | -
rxn01018_c: Carbamoyl-phosphate:L-aspartate carbamoyltransferase | L-Aspartate + Carbamoylphosphate => Phosphate + H+ + N-Carbamoyl-L-aspartate | cytosol | 2.1.3.2 | 1580__SBML_DOTWSBML_DOT__peg_._842 | -

Genes: 1580__SBML_DOTWSBML_DOT__peg_._2303, 1580__SBML_DOTWSBML_DOT__peg_._2606, 1580__SBML_DOTWSBML_DOT__peg_._1026, 1580__SBML_DOTWSBML_DOT__peg_._861, 1580__SBML_DOTWSBML_DOT__peg_._510, 1580__SBML_DOTWSBML_DOT__peg_._2576, 1580__SBML_DOTWSBML_DOT__peg_._860, 1580__SBML_DOTWSBML_DOT__peg_._2038, 1580__SBML_DOTWSBML_DOT__peg_._749, 1580__SBML_DOTWSBML_DOT__peg_._1847, 1580__SBML_DOTWSBML_DOT__peg_._1987, 1580__SBML_DOTWSBML_DOT__peg_._2308, 1580__SBML_DOTWSBML_DOT__peg_._2218, 1580__SBML_DOTWSBML_DOT__peg_._1852, 1580__SBML_DOTWSBML_DOT__peg_._2219, 1580__SBML_DOTWSBML_DOT__peg_._1510, 1580__SBML_DOTWSBML_DOT__peg_._842, 1580__SBML_DOTWSBML_DOT__peg_._2204, 1580__SBML_DOTWSBML_DOT__peg_._2220, 1580__SBML_DOTWSBML_DOT__peg_._2221, 1580__SBML_DOTWSBML_DOT__peg_._1291, 1580__SBML_DOTWSBML_DOT__peg_._152, 1580__SBML_DOTWSBML_DOT__peg_._2078, 1580__SBML_DOTWSBML_DOT__peg_._2068, 1580__SBML_DOTWSBML_DOT__peg_._1098, 1580__SBML_DOTWSBML_DOT__peg_._1617, 1580__SBML_DOTWSBML_DOT__peg_._1618, 1580__SBML_DOTWSBML_DOT__peg_._235, 1580__SBML_DOTWSBML_DOT__peg_._154, 1580__SBML_DOTWSBML_DOT__peg_._1598, 1580__SBML_DOTWSBML_DOT__peg_._1626, 1580__SBML_DOTWSBML_DOT__peg_._1666, 1580__SBML_DOTWSBML_DOT__peg_._2675, 1580__SBML_DOTWSBML_DOT__peg_._2676, 1580__SBML_DOTWSBML_DOT__peg_._2677, 1580__SBML_DOTWSBML_DOT__peg_._2953, 1580__SBML_DOTWSBML_DOT__peg_._2972, 1580__SBML_DOTWSBML_DOT__peg_._2973, 1580__SBML_DOTWSBML_DOT__peg_._2988, 1580__SBML_DOTWSBML_DOT__peg_._3009, 1580__SBML_DOTWSBML_DOT__peg_._3010, 1580__SBML_DOTWSBML_DOT__peg_._3031, 1580__SBML_DOTWSBML_DOT__peg_._387, 1580__SBML_DOTWSBML_DOT__peg_._2294